AGORA2 Escherichia coli ARS4 2123: Purine catabolism
Organism: Escherichia coli ARS4 2123
17 reactions and 29 genes.

1. 5aizc decarboxylase (5AIZCDC), EC 4.1.1.21
   5-amino-1-(5-phospho-D-ribosyl)imidazole-4-carboxylate + H+ => 5-amino-1-(5-phospho-D-ribosyl)imidazole + CO2  (cytosol)
   Genes: (ECARS42123_RS20295 and ECARS42123_RS20300) or ECARS42123_RS20300 or ECARS42123_RS20295

2. 5-Hydroxyisourate amidohydrolase (5HISAH)
   5-Hydroxyisourate + H2O <=> 5-Hydroxy-2-oxo-4-ureido-2,5-dihydro-1H-imidazole-5-carboxylate + H+  (cytosol)
   Genes: WP_000126543.1 or ECARS42123_RS16975

3. Adenosine Deaminase (ADA), EC 3.5.4.4
   Adenosine + H2O + H+ => Inosine + Ammonium  (cytosol)
   Genes: WP_000567517.1 or ECARS42123_RS14295

4. Purine-Nucleoside Phosphorylase (Inosine) (PUNP5), EC 2.4.2.1, 2.4.2.15
   Inosine + phosphate <=> Hypoxanthine + alpha-D-Ribose 1-phosphate  (cytosol)
   Genes: ECARS42123_RS22820 or ECARS42123_RS10245 or (WP_000224879.1 or WP_000194407.1)

5. Purine-Nucleoside Phosphorylase (Deoxyinosine) (PUNP6), EC 2.4.2.1, 2.4.2.4
   Deoxyinosine + phosphate <=> 2-Deoxy-D-ribose 1-phosphate + Hypoxanthine  (cytosol)
   Genes: ECARS42123_RS22820 or ECARS42123_RS10245 or (WP_000224879.1 or WP_000194407.1)

6. Purine-Nucleoside Phosphorylase (Deoxyadenosine) (PUNP2), EC 2.4.2.1
   2-deoxyadenosine + phosphate <=> 2-Deoxy-D-ribose 1-phosphate + Adenine  (cytosol)
   Genes: ECARS42123_RS22820 or ECARS42123_RS10245 or (WP_000194407.1 or WP_000224879.1)

7. Purine-Nucleoside Phosphorylase (Deoxyguanosine) (PUNP4), EC 2.4.2.1, 2.4.2.4
   Deoxyguanosine + phosphate <=> 2-Deoxy-D-ribose 1-phosphate + Guanine  (cytosol)
   Genes: ECARS42123_RS22820 or ECARS42123_RS10245 or (WP_000224879.1 or WP_000194407.1)

8. Guanine Deaminase (GUAD), EC 3.5.4.3
   Guanine + H2O + H+ => Ammonium + Xanthine  (cytosol)
   Genes: (ECARS42123_RS08050 or WP_072126749.1) or (ECARS42123_RS14295 or WP_000567517.1)

9. Xanthine phosphoribosyltransferase, reversible (XPPTr), EC 2.4.2.22, 2.4.2.8
   Diphosphate + Xanthosine 5-phosphate <=> 5-Phospho-alpha-D-ribose 1-diphosphate + Xanthine  (cytosol)
   Genes: ECARS42123_RS22140 or ECARS42123_RS21390 or WP_001291991.1

10. Xanthine:NAD+ Oxidoreductase (r0502), EC 1.17.1.4
   H2O + NAD+ + Xanthine => H+ + NADH + Urate  (cytosol)
   Genes: ECARS42123_RS08130 and ECARS42123_RS08125 and ECARS42123_RS08135

11. Purine-Nucleoside Phosphorylase (Guanosine) (PUNP3), EC 2.4.2.1, 2.4.2.15
   Guanosine + phosphate <=> Guanine + alpha-D-Ribose 1-phosphate  (cytosol)
   Genes: ECARS42123_RS22820 or ECARS42123_RS10245 or (WP_000224879.1 or WP_000194407.1)

12. Purine nucleoside:orthophosphate ribosyltransferase (PNSDOPRT)
   Nebularine + phosphate <=> Purine + alpha-D-Ribose 1-phosphate  (cytosol)
   Genes: WP_000224879.1 or WP_000194407.1

13. adenosine hydrolase (ADNUC), EC 3.2.2.8
   Adenosine + H2O => Adenine + D-ribose  (cytosol)
   Genes: ECARS42123_RS22600 or ECARS42123_RS11655

14. allantoinase (ALLTN), EC 3.5.2.5
   Allantoin + H2O => allantoate + H+  (cytosol)
   Genes: ECARS42123_RS20345

15. 5-Nucleotidase (IMP) (NTD11), EC 3.1.3.5, 3.1.3.99
   H2O + IMP => Inosine + phosphate  (cytosol)
   Genes: ECARS42123_RS02875 or ECARS42123_RS02870 or WP_001242500.1 or ECARS42123_RS20490 or ECARS42123_RS02860

16. ureidoglycolate dehydrogenase (URDGLYCD), EC 1.1.1.154
   NAD+ + (-)-Ureidoglycolate => H+ + NADH + Oxalureate  (cytosol)
   Genes: (ECARS42123_RS20320 or WP_000703882.1 or WP_000214547.1) or (WP_000214547.1 or WP_000703882.1 or ECARS42123_RS20320)

17. (S)-urdglyc[c]:nad[c]P+ oxidoreductase (URDGLYCR), EC 1.1.1.154
   NADP+ + (-)-Ureidoglycolate <=> H+ + NADPH + Oxalureate  (cytosol)
   Genes: (ECARS42123_RS20320 or WP_000703882.1 or WP_000214547.1) or (WP_000703882.1 or WP_000214547.1 or ECARS42123_RS20320)

Genes: ECARS42123_RS20295, ECARS42123_RS20300, WP_000126543.1, ECARS42123_RS16975, WP_000567517.1, ECARS42123_RS14295, ECARS42123_RS22600, ECARS42123_RS11655, ECARS42123_RS20345, ECARS42123_RS08050, WP_072126749.1, ECARS42123_RS02875, ECARS42123_RS02870, WP_001242500.1, ECARS42123_RS20490, ECARS42123_RS02860, WP_000224879.1, WP_000194407.1, ECARS42123_RS22820, ECARS42123_RS10245, ECARS42123_RS20320, WP_000703882.1, WP_000214547.1, ECARS42123_RS22140, ECARS42123_RS21390, WP_001291991.1, ECARS42123_RS08130, ECARS42123_RS08125, ECARS42123_RS08135